Pyruvate metabolism in Achromobacter xylosoxidans
Subsystem of Achromobacter xylosoxidans GCA_039674625.1 (cristalzucsd/Achromobacter_xylosoxidans), a genome-scale metabolic model of Achromobacter xylosoxidans. It holds 10 reactions and 14 genes.
The model file names no subsystems; reactions are grouped by the subsystem or pathway that their identifiers have in BiGG, VMH, KEGG or MetaCyc, so a group may be only a fragment of its pathway.

1. Acetyl-CoA synthetase, EC 6.2.1.1
   Acetate + ATP + CoA → Acetyl-CoA + Diphosphate + AMP  (cytoplasm)
   Genes: G_MEN5398794__46__1 [MEN5398794.1] or G_MEN5398824__46__1 [MEN5398824.1] or G_MEN5396602__46__1 [MEN5396602.1] or G_MEN5401153__46__1 [MEN5401153.1]

2. Acetaldehyde dehydrogenase (acetylating), EC 1.2.1.10
   NAD+ + CoA + Acetaldehyde ⇌ H+ + Acetyl-CoA + NADH  (cytoplasm)
   Genes: G_MEN5395966__46__1 [MEN5395966.1]

3. Phosphotransacetylase, EC 2.3.1.8
   Acetyl-CoA + Phosphate ⇌ Acetyl phosphate + CoA  (cytoplasm)
   Genes: G_MEN5396656__46__1 [MEN5396656.1] or G_MEN5398044__46__1 [MEN5398044.1] or G_MEN5401075__46__1 [MEN5401075.1] or G_MEN5396656__46__1 [MEN5396656.1] or G_MEN5398044__46__1 [MEN5398044.1] or G_MEN5401075__46__1 [MEN5401075.1]

4. Acetate kinase, EC 2.7.2.15, 2.7.2.1
   Acetate + ATP ⇌ Acetyl phosphate + ADP  (cytoplasm)
   Genes: G_MEN5401086__46__1 [MEN5401086.1] or G_MEN5401086__46__1 [MEN5401086.1]

5. Pyruvate synthase
   2 Flavodoxin semi oxidized + Pyruvate + CoA ⇌ 2 Flavodoxin reduced + H+ + Acetyl-CoA + CO2  (cytoplasm)

6. Alcohol dehydrogenase (ethanol), EC 1.1.1.71, 1.1.1.1
   NAD+ + Ethanol ⇌ H+ + NADH + Acetaldehyde  (cytoplasm)
   Genes: G_MEN5395966__46__1 [MEN5395966.1] or G_MEN5400776__46__1 [MEN5400776.1] or G_MEN5397275__46__1 [MEN5397275.1]

7. Oxaloacetate decarboxylase, EC 4.1.1.3, 1.1.1.38, 1.1.1.40
   H+ + Oxaloacetate → Pyruvate + CO2  (cytoplasm)
   Genes: G_MEN5400012__46__1 [MEN5400012.1]

8. Pyruvate formate lyase, EC 2.3.1.54
   Pyruvate + CoA → Acetyl-CoA + Formate  (cytoplasm)

9. Formate-hydrogen lyase
   H+ + Formate → Hydrogen + CO2  (cytoplasm)
   Genes: G_MEN5398687__46__1 [MEN5398687.1] Closed in the default model.

10. D-lactate dehydrogenase, EC 1.1.1.28
   NAD+ + D-Lactate ⇌ H+ + Pyruvate + NADH  (cytoplasm)
   Genes: G_MEN5401168__46__1 [MEN5401168.1]